A KEGG organism pathway
Organism: Sinorhizobium meliloti Rm41 (Prokaryotes > Bacteria > Alphaproteobacteria > Sinorhizobium) (part 7 of 10)
The steps and any description are KEGG's general ones. This genome's genes are matched to them by orthology.

## Further reactions
- (S)-3-Hydroxybutanoyl-CoA <=> (R)-3-Hydroxybutanoyl-CoA (R03276, EC 5.1.2.3). Catalysed by 3-hydroxyacyl-CoA dehydrogenase / enoyl-CoA hydratase / 3-hydroxybutyryl-CoA epimerase: fadB.
- (R)-3-Hydroxybutanoyl-CoA <=> Poly-beta-hydroxybutyrate. n (R)-3-Hydroxybutanoyl-CoA <=> Poly-beta-hydroxybutyrate + n CoA (R04254, EC 2.3.1.304). Catalysed by poly[(R)-3-hydroxyalkanoate] polymerase subunit PhaC: phbC (BN406_01467).
- Poly-beta-hydroxybutyrate <=> (R)-3-((R)-3-Hydroxybutanoyloxy)butanoate. Poly-beta-hydroxybutyrate + H2O <=> Poly[(R)-3-hydroxybutanoate]x + (R)-3-((R)-3-Hydroxybutanoyloxy)butanoate (R05118, EC 3.1.1.75). Catalysed by poly(3-hydroxybutyrate) depolymerase: BN406_03159.
- 3-Oxopropanoate <=> beta-Alanine. L-Alanine + 3-Oxopropanoate <=> Pyruvate + beta-Alanine (R00907, EC 2.6.1.18). Catalysed by beta-alanine--pyruvate transaminase: BN406_02253, BN406_03089.
- 3-Oxopropanoate <=> beta-Alanine. beta-Alanine + 2-Oxoglutarate <=> 3-Oxopropanoate + L-Glutamate (R00908, EC 2.6.1.19). Catalysed by 4-aminobutyrate aminotransferase: puuE.
- Propanoyl-CoA <=> Propanoyl phosphate. Propanoyl-CoA + Orthophosphate <=> Propanoyl phosphate + CoA (R00921, EC 2.3.1.8). Catalysed by phosphate acetyltransferase: pta1, pta3, pta, BN406_06802.
- Methylmalonate <=> (R)-Methylmalonyl-CoA. Methylmalonate + CoA + ATP <=> (R)-Methylmalonyl-CoA + AMP + Diphosphate (R03383, EC 6.2.1.-). Catalysed by malonyl-CoA/methylmalonyl-CoA synthetase: BN406_05001.
- Propanoyl-CoA <=> Enzyme N6-(S-propyldihydrolipoyl)lysine. Propanoyl-CoA + Enzyme N6-(dihydrolipoyl)lysine <=> CoA + Enzyme N6-(S-propyldihydrolipoyl)lysine (R10998, EC 2.3.1.168). Catalysed by 2-oxoisovalerate dehydrogenase E2 component (dihydrolipoyl transacylase): bkdB.
- 2-Chloro-3-oxoadipate <=> 2,5-Dichloro-4-oxohex-2-enedioate. 2,5-Dichloro-4-oxohex-2-enedioate + 2 NADH + 2 H+ <=> 2-Chloro-3-oxoadipate + Hydrochloric acid + 2 NAD+ (R06848, EC 1.3.1.32). Catalysed by maleylacetate reductase: tftE (BN406_06708).
- 2,5-Dichloro-4-oxohex-2-enedioate <=> 2,5-Dichloro-carboxymethylenebut-2-en-4-olide. 2,5-Dichloro-carboxymethylenebut-2-en-4-olide + H2O <=> 2,5-Dichloro-4-oxohex-2-enedioate (R06835, EC 3.1.1.45). Catalysed by carboxymethylenebutenolidase: yghX (BN406_00419).
- Glyoxylate + L-Aspartate <=> Oxaloacetate + Glycine. Glycine + Oxaloacetate <=> Glyoxylate + L-Aspartate (R00373, EC 2.6.1.35). Catalysed by glycine---oxaloacetate transaminase: sgaA.
- L-Glutamate <=> L-Glutamine. L-Glutamine + H2O <=> L-Glutamate + Ammonia (R00256, EC 3.5.1.2, 6.3.5.5). Catalysed by glutaminase: glsA (BN406_01519); carbamoyl-phosphate synthase large subunit: carB, BN406_05921; carbamoyl-phosphate synthase small subunit: carA; phosphoribosylformylglycinamidine synthase subunit PurQ / glutaminase: purQ.
- L-Glutamate <=> D-Glutamate (R00260, EC 5.1.1.3). Catalysed by glutamate racemase: murI (BN406_01522).
- 2-Oxoglutarate <=> L-Glutamate. 2 L-Glutamate + NADP+ <=> L-Glutamine + 2-Oxoglutarate + NADPH + H+ (R00114, EC 1.4.1.13). Catalysed by glutamate synthase (NADPH) large chain: gltB; glutamate synthase (NADPH) small chain: BN406_02668.
- L-Glutamate <=> (S)-1-Pyrroline-5-carboxylate. (S)-1-Pyrroline-5-carboxylate + NAD+ + 2 H2O <=> L-Glutamate + NADH + H+ (R00707, EC 1.2.1.88). Catalysed by RHH-type transcriptional regulator, proline utilization regulon repressor / proline dehydrogenase / delta 1-pyrroline-5-carboxylate dehydrogenase: putA.
- 2-Oxoglutarate <=> L-Glutamate. L-Glutamate + NAD+ + H2O <=> 2-Oxoglutarate + Ammonia + NADH + H+ (R00243, EC 1.4.1.2). Catalysed by glutamate dehydrogenase: BN406_03115.
- Glyoxylate <=> 2-Hydroxy-3-oxopropanoate. 2 Glyoxylate <=> 2-Hydroxy-3-oxopropanoate + CO2 (R00013, EC 4.1.1.47). Catalysed by tartronate-semialdehyde synthase: gcl (BN406_05311).
- Glyoxylate <=> Glycolate. Glycolate + NADP+ <=> Glyoxylate + NADPH + H+ (R00465, EC 1.1.1.79). Catalysed by glyoxylate/hydroxypyruvate reductase: BN406_03285, BN406_04755.
- (4R)-4-Hydroxy-2-oxoglutarate <=> L-erythro-4-Hydroxyglutamate. L-erythro-4-Hydroxyglutamate + 2-Oxoglutarate <=> (4R)-4-Hydroxy-2-oxoglutarate + L-Glutamate (R05052, EC 2.6.1.1). Catalysed by aspartate aminotransferase: aatA, aatB.
- L-erythro-4-Hydroxyglutamate <=> L-1-Pyrroline-3-hydroxy-5-carboxylate. L-1-Pyrroline-3-hydroxy-5-carboxylate + NAD+ + 2 H2O <=> L-erythro-4-Hydroxyglutamate + NADH + H+ (R04444, EC 1.2.1.88). Catalysed by RHH-type transcriptional regulator, proline utilization regulon repressor / proline dehydrogenase / delta 1-pyrroline-5-carboxylate dehydrogenase: putA.
- L-erythro-4-Hydroxyglutamate <=> L-1-Pyrroline-3-hydroxy-5-carboxylate. L-1-Pyrroline-3-hydroxy-5-carboxylate + NADP+ + 2 H2O <=> L-erythro-4-Hydroxyglutamate + NADPH + H+ (R04445, EC 1.2.1.88). Catalysed by RHH-type transcriptional regulator, proline utilization regulon repressor / proline dehydrogenase / delta 1-pyrroline-5-carboxylate dehydrogenase: putA.
- L-erythro-4-Hydroxyglutamate <=> L-4-Hydroxyglutamate semialdehyde. L-erythro-4-Hydroxyglutamate + NADH + H+ <=> L-4-Hydroxyglutamate semialdehyde + NAD+ + H2O (R05051, EC 1.2.1.88). Catalysed by RHH-type transcriptional regulator, proline utilization regulon repressor / proline dehydrogenase / delta 1-pyrroline-5-carboxylate dehydrogenase: putA.
- (4R)-4-Hydroxy-2-oxoglutarate <=> L-erythro-4-Hydroxyglutamate. D-Aspartate + (4R)-4-Hydroxy-2-oxoglutarate <=> Oxaloacetate + L-erythro-4-Hydroxyglutamate (R05053, EC 2.6.1.21). Catalysed by D-alanine transaminase: BN406_01195, BN406_05037.
- Glyoxylate <=> Glycolate. Glycolate + Acceptor <=> Glyoxylate + Reduced acceptor (R00476, EC 1.1.99.14). Catalysed by glycolate dehydrogenase FAD-linked subunit: glcD; glycolate dehydrogenase FAD-binding subunit: glcE, BN406_06795; glycolate dehydrogenase iron-sulfur subunit: BN406_00436, BN406_06796.
- L-Serine + Glyoxylate <=> Glycine + Hydroxypyruvate. L-Serine + Pyruvate <=> Hydroxypyruvate + L-Alanine (R00585, EC 2.6.1.51). Catalysed by alanine-glyoxylate transaminase / serine-glyoxylate transaminase / serine-pyruvate transaminase: BN406_03708, Agxt, sgaA.
- Pyridoxine <=> Pyridoxine phosphate. ATP + Pyridoxine <=> ADP + Pyridoxine phosphate (R01909, EC 2.7.1.35). Catalysed by pyridoxine kinase: pdxK (BN406_03114).
- Hydroxypyruvate <=> 2-Hydroxy-3-oxopropanoate (R01394, EC 5.3.1.22). Catalysed by hydroxypyruvate isomerase: hyi (BN406_05312).
- Glycine <=> L-2-Amino-3-oxobutanoic acid. Acetyl-CoA + Glycine <=> CoA + L-2-Amino-3-oxobutanoic acid (R00371, EC 2.3.1.29). Catalysed by glycine C-acetyltransferase: BN406_02167.
- Glycine <=> L-Threonine. L-Threonine <=> Glycine + Acetaldehyde (R00751, EC 4.1.2.48). Catalysed by threonine aldolase: BN406_02670.
- L-Threonine <=> L-2-Amino-3-oxobutanoic acid. L-Threonine + NAD+ <=> L-2-Amino-3-oxobutanoic acid + NADH + H+ (R01465, EC 1.1.1.103). Catalysed by threonine 3-dehydrogenase: tdh (BN406_02166).
- Ammonia <=> Carbamoyl phosphate. ATP + Ammonia + HCO3- <=> ADP + Carbamoyl phosphate + H2O (R00150, EC 2.7.2.2). Catalysed by carbamate kinase: arcC (BN406_04165).
- L-Aspartate <=> D-Aspartate (R00491, EC 5.1.1.13). Catalysed by aspartate racemase: BN406_01902.
- Pyruvate <=> (S)-Lactate. (S)-Lactate + 2 Ferricytochrome c <=> Pyruvate + 2 Ferrocytochrome c + 2 H+ (R00196, EC 1.1.2.3). Catalysed by L-lactate dehydrogenase (cytochrome): lldD2 (BN406_00100), lldD (BN406_05529).
- Acetate <=> Acetyl adenylate. ATP + Acetate <=> Diphosphate + Acetyl adenylate (R00316, EC 6.2.1.1). Catalysed by acetyl-CoA synthetase: acsA3, acsA2.
- Acetyl adenylate <=> Acetyl-CoA. Acetyl adenylate + CoA <=> AMP + Acetyl-CoA (R00236, EC 6.2.1.1). Catalysed by acetyl-CoA synthetase: acsA3, acsA2.
- Acetaldehyde <=> Acetate. Acetaldehyde + NAD+ + H2O <=> Acetate + NADH + H+ (R00710, EC 1.2.1.3). Catalysed by aldehyde dehydrogenase (NAD+): BN406_02352, BN406_03510, BN406_03712, aldA, BN406_05853.
- Acetaldehyde <=> Acetate. Acetaldehyde + NADP+ + H2O <=> Acetate + NADPH + H+ (R00711, EC 1.2.1.-). Catalysed by aldehyde dehydrogenase: acoD (BN406_02201).
- Phosphonoacetaldehyde <=> Phosphonoacetate. Phosphonoacetaldehyde + NAD+ + H2O <=> Phosphonoacetate + NADH + H+ (R04251, EC 1.2.1.-). Catalysed by phosphonoacetaldehyde dehydrogenase: BN406_05685.
- Phosphonoacetate <=> Acetate. Phosphonoacetate + H2O <=> Acetate + Orthophosphate (R00318, EC 3.11.1.2). Catalysed by phosphonoacetate hydrolase: phnA (BN406_05686).
- Methylphosphonate <=> alpha-D-Ribose 1-methylphosphonate 5-triphosphate. ATP + Methylphosphonate <=> alpha-D-Ribose 1-methylphosphonate 5-triphosphate + Adenine (R10185, EC 2.7.8.37). Catalysed by alpha-D-ribose 1-methylphosphonate 5-triphosphate synthase subunit PhnL: phnL (BN406_05242); alpha-D-ribose 1-methylphosphonate 5-triphosphate synthase subunit PhnI: phnI (BN406_05245); alpha-D-ribose 1-methylphosphonate 5-triphosphate synthase subunit PhnH: phnH (BN406_05246); alpha-D-ribose 1-methylphosphonate 5-triphosphate synthase subunit PhnG: phnG (BN406_05247).
- alpha-D-Ribose 1-methylphosphonate 5-triphosphate <=> alpha-D-Ribose 1-methylphosphonate 5-phosphate. alpha-D-Ribose 1-methylphosphonate 5-triphosphate + H2O <=> alpha-D-Ribose 1-methylphosphonate 5-phosphate + Diphosphate (R10186, EC 3.6.1.63). Catalysed by alpha-D-ribose 1-methylphosphonate 5-triphosphate diphosphatase: phnM (BN406_05820).
- alpha-D-Ribose 1-methylphosphonate 5-phosphate <=> alpha-D-Ribose 1,2-cyclic phosphate 5-phosphate. alpha-D-Ribose 1-methylphosphonate 5-phosphate + S-Adenosyl-L-methionine + Reduced acceptor <=> alpha-D-Ribose 1,2-cyclic phosphate 5-phosphate + Methane + L-Methionine + 5'-Deoxyadenosine + Acceptor (R10204, EC 4.7.1.1). Catalysed by alpha-D-ribose 1-methylphosphonate 5-phosphate C-P lyase: phnJ (BN406_05244).
- alpha-D-Ribose 1,2-cyclic phosphate 5-phosphate <=> D-Ribose 1,5-bisphosphate. alpha-D-Ribose 1,2-cyclic phosphate 5-phosphate + H2O <=> D-Ribose 1,5-bisphosphate (R10205, EC 3.1.4.55). Catalysed by phosphoribosyl 1,2-cyclic phosphate phosphodiesterase: BN406_01335.
- D-Ribose 1,5-bisphosphate <=> 5-Phospho-alpha-D-ribose 1-diphosphate. D-Ribose 1,5-bisphosphate + ATP <=> 5-Phospho-alpha-D-ribose 1-diphosphate + ADP (R06836, EC 2.7.4.23). Catalysed by ribose 1,5-bisphosphokinase: BN406_05821.
- (S)-Lactate <=> Lactoyl-CoA. Lactoyl-CoA + Propanoate <=> (S)-Lactate + Propanoyl-CoA (R01449, EC 2.8.3.1). Catalysed by propionate CoA-transferase: BN406_03100, BN406_04505.
- Pyruvate <=> (R)-Lactate. (R)-Lactate + 2 Ferricytochrome c <=> Pyruvate + 2 Ferrocytochrome c + 2 H+ (R00197, EC 1.1.2.4). Catalysed by D-lactate dehydrogenase (cytochrome): LDHD (BN406_01960).
- Acetyl phosphate <=> Acetate. Acetyl phosphate + H2O <=> Acetate + Orthophosphate (R00317, EC 3.6.1.7). Catalysed by acylphosphatase: BN406_05204.
- Pyruvate <=> Acetyl-CoA. Pyruvate + CoA + NAD+ <=> Acetyl-CoA + CO2 + NADH + H+ (R00209, EC 1.2.1.104). Catalysed by pyruvate dehydrogenase E1 component subunit alpha: pdhA (BN406_01178); pyruvate dehydrogenase E1 component subunit beta: pdhB (BN406_01179); dihydrolipoyl dehydrogenase: lpdA, lpdV, LPD2; pyruvate dehydrogenase E2 component (dihydrolipoyllysine-residue acetyltransferase): pdhC (BN406_01180), pdhC (BN406_06653), acoC1 (BN406_06766), acoC3 (BN406_06774).
- Pyruvate <=> L-Cysteine. L-Cysteine + H2O <=> Hydrogen sulfide + Pyruvate + Ammonia (R00782, EC 4.4.1.13). Catalysed by cysteine-S-conjugate beta-lyase: metC.
- L-Cystine <=> Thiocysteine. L-Cystine + H2O <=> Pyruvate + Ammonia + Thiocysteine (R02408, EC 4.4.1.13). Catalysed by cysteine-S-conjugate beta-lyase: metC.
- L-Cysteate <=> 3-Sulfopyruvate. L-Cysteate + 2-Oxoglutarate <=> 3-Sulfopyruvate + L-Glutamate (R02433, EC 2.6.1.1). Catalysed by aspartate aminotransferase: aatA, aatB.
- Pyruvate <=> D-Alanine. D-Alanine + 2-Oxoglutarate <=> Pyruvate + D-Glutamate (R01148, EC 2.6.1.21). Catalysed by D-alanine transaminase: BN406_01195, BN406_05037.
- D-Alanine <=> D-Alanyl-D-alanine. ATP + 2 D-Alanine <=> ADP + Orthophosphate + D-Alanyl-D-alanine (R01150, EC 6.3.2.4). Catalysed by D-alanine-D-alanine ligase: ddl (BN406_01994).
- Pyruvate <=> D-Alanine. D-Amino acid + Pyruvate <=> 2-Oxo acid + D-Alanine (R01344, EC 2.6.1.21). Catalysed by D-alanine transaminase: BN406_01195, BN406_05037.
- Pyruvate <=> Mercaptopyruvate. Mercaptopyruvate + Thioredoxin <=> Hydrogen sulfide + Pyruvate + Thioredoxin disulfide (R03105, EC 2.8.1.2). Catalysed by thiosulfate/3-mercaptopyruvate sulfurtransferase: STR1 (BN406_01359), thtR (BN406_05676).
- Pyruvate <=> Acetate. Pyruvate + Ubiquinone + H2O <=> Acetate + Ubiquinol + CO2 (R03145, EC 1.2.5.1). Catalysed by pyruvate dehydrogenase (quinone): BN406_06561.
- 3-Sulfinylpyruvate <=> 3-Sulfino-L-alanine. 3-Sulfino-L-alanine + 2-Oxoglutarate <=> 3-Sulfinylpyruvate + L-Glutamate (R02619, EC 2.6.1.1). Catalysed by aspartate aminotransferase: aatA, aatB.
- L-Cysteine + [Enzyme]-cysteine <=> [Enzyme]-S-sulfanylcysteine. [Enzyme]-cysteine + L-Cysteine <=> [Enzyme]-S-sulfanylcysteine + L-Alanine (R07460, EC 2.8.1.7). Catalysed by cysteine desulfurase: nifS (BN406_01478).
- Sulfoacetaldehyde <=> Acetyl phosphate. Sulfoacetaldehyde + Orthophosphate <=> Acetyl phosphate + Sulfite (R05651, EC 2.3.3.15). Catalysed by sulfoacetaldehyde acetyltransferase: xsc (BN406_04906), xsc (BN406_05694).
- Taurine <=> Sulfoacetaldehyde. Taurine + H2O + 2 Ferricytochrome c <=> Sulfoacetaldehyde + Ammonia + 2 Ferrocytochrome c + 2 H+ (R01685, EC 1.4.2.-). Catalysed by taurine dehydrogenase small subunit: BN406_05696; taurine dehydrogenase large subunit: BN406_05695.
- Mercaptopyruvate <=> L-Cysteine. L-Cysteine + 2-Oxoglutarate <=> Mercaptopyruvate + Glutamate (R00896, EC 2.6.1.1). Catalysed by aspartate aminotransferase: aatA, aatB.
- Methylglyoxal <=> Hydroxyacetone. Methylglyoxal + NADH + H+ <=> Hydroxyacetone + NAD+ (R10718, EC 1.1.1.-). Catalysed by methylglyoxal reductase: BN406_06183.
- Phosphoenolpyruvate <=> Pyruvate. Nucleoside triphosphate + Pyruvate <=> NDP + Phosphoenolpyruvate (R02320, EC 2.7.1.40). Catalysed by pyruvate kinase: pykA.
- Oxaloacetate <=> L-Aspartate. L-Aspartate + H2O + Oxygen <=> Oxaloacetate + Ammonia + Hydrogen peroxide (R00357, EC 1.4.3.16). Catalysed by L-aspartate oxidase: nadB.
- Glycine + Glyoxylate <=> D-erythro-3-Hydroxyaspartate. D-erythro-3-Hydroxyaspartate <=> Glycine + Glyoxylate (R09718, EC 4.1.3.41). Catalysed by 3-hydroxy-D-aspartate aldolase: BN406_06800.
- D-erythro-3-Hydroxyaspartate <=> Iminoaspartate. D-erythro-3-Hydroxyaspartate <=> Iminoaspartate + H2O (R13464, EC 4.2.1.184). Catalysed by (3S)-3-hydroxy-D-aspartate dehydratase: srr (BN406_06799).
- Glyoxylate <=> Glycolate. Glycolate + NAD+ <=> Glyoxylate + NADH + H+ (R00717, EC 1.1.1.26). Catalysed by glyoxylate reductase: gyaR3.
- 2-Oxoglutarate <=> Succinyl-CoA. 2-Oxoglutarate + CoA + NAD+ <=> Succinyl-CoA + CO2 + NADH + H+ (R08549, EC 1.2.1.105). Catalysed by 2-oxoglutarate dehydrogenase E1 component: sucA; dihydrolipoyl dehydrogenase: lpdA, lpdV, LPD2; 2-oxoglutarate dehydrogenase E2 component (dihydrolipoamide succinyltransferase): sucB, BN406_05114.
- D-Glutamate <=> D-Glutamine. D-Glutamine + H2O <=> D-Glutamate + Ammonia (R01579, EC 3.5.1.2). Catalysed by glutaminase: glsA; phosphoribosylformylglycinamidine synthase subunit PurQ / glutaminase: purQ.
- D-Glutamate <=> 5-Oxo-D-proline. D-Glutamate <=> 5-Oxo-D-proline + H2O (R01583, EC 4.2.1.48). Catalysed by D-glutamate cyclase: BN406_06782.
- Long-chain acyl-[acyl-carrier protein] <=> 5'-Methylthioadenosine. Acyl-[acyl-carrier protein] + S-Adenosyl-L-methionine <=> Acyl-carrier protein + 5'-Methylthioadenosine + N-Acyl-L-homoserine lactone (R08940, EC 2.3.1.184). Catalysed by acyl homoserine lactone synthase: traI (BN406_04334), traI (BN406_06844); acyl homoserine lactone synthase: BN406_01572.
- Succinate semialdehyde <=> 2,4-Dihydroxyhept-2-enedioate. Succinate semialdehyde + Pyruvate <=> 2,4-Dihydroxyhept-2-enedioate (R01647, EC 4.1.2.52). Catalysed by 4-hydroxy-2-oxoheptanedioate aldolase: BN406_03151.
- 2-Hydroxy-6-oxoocta-2,4,7-trienoate <=> 3-Vinylcatechol. 3-Vinylcatechol + Oxygen <=> 2-Hydroxy-6-oxoocta-2,4,7-trienoate (R05404, EC 1.13.11.2). Catalysed by catechol 2,3-dioxygenase: BN406_00642.
- 2-Methylpropanoyl-CoA <=> 2-Methylprop-2-enoyl-CoA. 2-Methylpropanoyl-CoA + Acceptor <=> 2-Methylprop-2-enoyl-CoA + Reduced acceptor (R02661, EC 1.3.8.7). Catalysed by acyl-CoA dehydrogenase: yngJ.
- 2-Methylprop-2-enoyl-CoA <=> (S)-3-Hydroxyisobutyryl-CoA. 2-Methylprop-2-enoyl-CoA + H2O <=> (S)-3-Hydroxyisobutyryl-CoA (R04224, EC 4.2.1.17). Catalysed by enoyl-CoA hydratase: fadB1; 3-hydroxyacyl-CoA dehydrogenase / enoyl-CoA hydratase / 3-hydroxybutyryl-CoA epimerase: fadB.
- (S)-3-Hydroxyisobutyrate <=> (S)-Methylmalonate semialdehyde. (S)-3-Hydroxyisobutyrate + NAD+ <=> (S)-Methylmalonate semialdehyde + NADH + H+ (R05066, EC 1.1.1.31). Catalysed by 3-hydroxyisobutyrate dehydrogenase: mmsB (BN406_05255).
- (S)-Methylmalonate semialdehyde <=> Propanoyl-CoA. (S)-Methylmalonate semialdehyde + CoA + NAD+ <=> Propanoyl-CoA + CO2 + NADH + H+ (R00935, EC 1.2.1.27). Catalysed by malonate-semialdehyde dehydrogenase (acetylating) / methylmalonate-semialdehyde dehydrogenase: mmsA.
- (S)-Methylmalonate semialdehyde <=> Methylmalonate. (S)-Methylmalonate semialdehyde + NAD+ + H2O <=> Methylmalonate + NADH + H+ (R03869, EC 1.2.1.3). Catalysed by aldehyde dehydrogenase (NAD+): BN406_02352, BN406_03510, BN406_03712, aldA, BN406_05853.
- (S)-Methylmalonate semialdehyde <=> L-3-Aminoisobutanoate. L-Alanine + (S)-Methylmalonate semialdehyde <=> Pyruvate + L-3-Aminoisobutanoate (R04187, EC 2.6.1.18). Catalysed by beta-alanine--pyruvate transaminase: BN406_02253, BN406_03089.
- 2-Methylpropanoyl-CoA <=> [Dihydrolipoyllysine-residue (2-methylpropanoyl)transferase] S-(2-methylpropanoyl)dihydrolipoyllysine. 2-Methylpropanoyl-CoA + Enzyme N6-(dihydrolipoyl)lysine <=> CoA + [Dihydrolipoyllysine-residue (2-methylpropanoyl)transferase] S-(2-methylpropanoyl)dihydrolipoyllysine (R02662, EC 2.3.1.168). Catalysed by 2-oxoisovalerate dehydrogenase E2 component (dihydrolipoyl transacylase): bkdB.
- D-Phenylalanine <=> Phenylpyruvate. D-Phenylalanine + H2O + Quinone <=> Phenylpyruvate + Ammonia + Hydroquinone (R01374, EC 1.4.5.1). Catalysed by D-amino-acid dehydrogenase: dadA1 (BN406_06683), dadA3 (BN406_06697).
- Phenylpyruvate <=> 2-Hydroxyphenylacetate. Phenylpyruvate + Oxygen <=> 2-Hydroxyphenylacetate + CO2 (R01372, EC 1.13.11.27). Catalysed by 4-hydroxyphenylpyruvate dioxygenase: vllY.
- D-Phenylalanine <=> Phenylpyruvate. D-Phenylalanine + 2-Oxoglutarate <=> Phenylpyruvate + D-Glutamate (R01582, EC 2.6.1.21). Catalysed by D-alanine transaminase: BN406_01195, BN406_05037.
- 2-Phenylacetamide <=> Phenylacetic acid. 2-Phenylacetamide + H2O <=> Phenylacetic acid + Ammonia (R02540, EC 3.5.1.4). Catalysed by amidase: BN406_03520, BN406_04031, BN406_04489, BN406_06699, BN406_06704.
- Benzene-1,2,4-triol <=> 2-Maleylacetate. Benzene-1,2,4-triol + Oxygen <=> 2-Maleylacetate (R03891, EC 1.13.11.37). Catalysed by hydroxyquinol 1,2-dioxygenase: chqB (BN406_06712).
- Benzene-1,2,4-triol <=> 3-Hydroxy-cis,cis-muconate. Benzene-1,2,4-triol + Oxygen <=> 3-Hydroxy-cis,cis-muconate (R04061, EC 1.13.11.37). Catalysed by hydroxyquinol 1,2-dioxygenase: chqB.
- 3-Fumarylpyruvate <=> Fumarate + Pyruvate. 3-Fumarylpyruvate + H2O <=> Fumarate + Pyruvate (R01085, EC 3.7.1.20). Catalysed by fumarylpyruvate hydrolase: BN406_01639.
- L-Phenylalanine <=> 2-Phenylacetamide. L-Phenylalanine + Oxygen <=> 2-Phenylacetamide + CO2 (R00698, EC 1.11.1.21). Catalysed by catalase-peroxidase: katB (BN406_03513).
- Mandelonitrile <=> Prunasin. Prunasin + H2O <=> Mandelonitrile + D-Glucose (R02558, EC 3.2.1.21). Catalysed by beta-glucosidase: BN406_02747.
- Prunasin <=> Amygdalin. Prunasin + D-Glucose <=> Amygdalin + H2O (R02985, EC 3.2.1.21). Catalysed by beta-glucosidase: BN406_02747.
- Quercetin <=> Isoquercitrin. Isoquercitrin + H2O <=> Quercetin + beta-D-Glucose (R13065, EC 3.2.1.21). Catalysed by beta-glucosidase: BN406_02747.
- 4-Coumaryl alcohol <=> p-Hydroxyphenyl lignin (R04007, EC 1.11.1.21). Catalysed by catalase-peroxidase: katB.
- Coniferyl alcohol <=> Guaiacyl lignin (R02596, EC 1.11.1.21). Catalysed by catalase-peroxidase: katB.
- Sinapyl alcohol <=> Syringyl lignin (R03919, EC 1.11.1.21). Catalysed by catalase-peroxidase: katB.
- Itaconate <=> Itaconyl-CoA. ATP + Itaconate + CoA <=> ADP + Orthophosphate + Itaconyl-CoA (R02404, EC 6.2.1.5). Catalysed by succinyl-CoA synthetase alpha subunit: sucD; succinyl-CoA synthetase beta subunit: sucC.
- Glycerone phosphate <=> Methylglyoxal. Glycerone phosphate <=> Methylglyoxal + Orthophosphate (R01016, EC 4.2.3.3). Catalysed by methylglyoxal synthase: mgsA (BN406_03291).
- 2-Deoxy-5-keto-D-gluconic acid 6-phosphate <=> 2-Deoxy-5-keto-D-gluconic acid. 2-Deoxy-5-keto-D-gluconic acid + ATP <=> 2-Deoxy-5-keto-D-gluconic acid 6-phosphate + ADP (R05661, EC 2.7.1.92). Catalysed by 5-dehydro-2-deoxygluconokinase: iolC (BN406_03485).
- D-Fructose 6-phosphate <=> D-Fructose 1,6-bisphosphate. Diphosphate + D-Fructose 6-phosphate <=> Orthophosphate + D-Fructose 1,6-bisphosphate (R00764, EC 2.7.1.90). Catalysed by diphosphate-dependent phosphofructokinase: pfk (BN406_02014).
- D-Ribulose 5-phosphate <=> D-Ribulose. ATP + D-Ribulose <=> ADP + D-Ribulose 5-phosphate (R01526, EC 2.7.1.47). Catalysed by D-ribulokinase: Fggy (BN406_02287); D-ribulokinase: BN406_02054.
- GTP <=> GMP. GTP + H2O <=> GMP + Diphosphate (R00426, EC 3.6.1.9). Catalysed by nucleoside triphosphate diphosphatase: mazG.
- GTP <=> Guanosine 3'-diphosphate 5'-triphosphate. ATP + GTP <=> AMP + Guanosine 3'-diphosphate 5'-triphosphate (R00429, EC 2.7.6.5). Catalysed by GTP diphosphokinase / guanosine-3',5'-bis(diphosphate) 3'-diphosphatase: relA (BN406_00800).
- Guanosine 3'-diphosphate 5'-triphosphate <=> Guanosine 3',5'-bis(diphosphate). Guanosine 3'-diphosphate 5'-triphosphate + H2O <=> Guanosine 3',5'-bis(diphosphate) + Orthophosphate (R03409, EC 3.6.1.11, 3.6.1.40). Catalysed by exopolyphosphatase / guanosine-5'-triphosphate,3'-diphosphate pyrophosphatase: BN406_00412, BN406_00922.
- Guanosine 3',5'-bis(diphosphate) <=> GDP. Guanosine 3',5'-bis(diphosphate) + H2O <=> GDP + Diphosphate (R00336, EC 3.1.7.2). Catalysed by GTP diphosphokinase / guanosine-3',5'-bis(diphosphate) 3'-diphosphatase: relA.
- GDP <=> GTP. GTP + Pyruvate <=> GDP + Phosphoenolpyruvate (R00430, EC 2.7.1.40). Catalysed by pyruvate kinase: pykA.
- GTP <=> 3',5'-Cyclic GMP. GTP <=> 3',5'-Cyclic GMP + Diphosphate (R00434, EC 4.6.1.1). Catalysed by adenylate cyclase: cyaD1 (BN406_00119), cyaE1 (BN406_00224), cya2 (BN406_00924), cyaD2 (BN406_01691), cyaC (BN406_02300), cyaF2 (BN406_02627), cyaG1 (BN406_02715), BN406_02741, cyaF1 (BN406_02851), cya1 (BN406_03391), BN406_03523, cyaN (BN406_04052), cya3 (BN406_04598), BN406_05231, BN406_05286, BN406_05893, cya3 (BN406_06155), BN406_06365, BN406_06409.
- Guanine <=> GMP. GMP + Diphosphate <=> Guanine + 5-Phospho-alpha-D-ribose 1-diphosphate (R01229, EC 2.4.2.22, 2.4.2.8). Catalysed by hypoxanthine phosphoribosyltransferase: hpt (BN406_02511); xanthine phosphoribosyltransferase: gpt (BN406_01376).
- Xanthine <=> Xanthosine 5'-phosphate. Xanthosine 5'-phosphate + Diphosphate <=> Xanthine + 5-Phospho-alpha-D-ribose 1-diphosphate (R02142, EC 2.4.2.22, 2.4.2.8). Catalysed by hypoxanthine phosphoribosyltransferase: hpt; xanthine phosphoribosyltransferase: gpt.
- Xanthosine 5'-phosphate <=> Xanthosine. Xanthosine 5'-phosphate + H2O <=> Xanthosine + Orthophosphate (R02719, EC 3.1.3.5). Catalysed by 5'/3'-nucleotidase: surE; 5'-nucleotidase / UDP-sugar diphosphatase: BN406_02660.
- Xanthosine <=> Xanthine. Xanthosine + Orthophosphate <=> Xanthine + alpha-D-Ribose 1-phosphate (R02297, EC 2.4.2.1). Catalysed by purine-nucleoside phosphorylase: deoD.
- dGTP <=> dGMP. dGTP + H2O <=> dGMP + Diphosphate (R01855, EC 3.6.1.-). Catalysed by XTP/dITP diphosphohydrolase: BN406_00007.
- dGTP <=> Deoxyguanosine. dGTP + H2O <=> Deoxyguanosine + Triphosphate (R01856, EC 3.1.5.1). Catalysed by dGTPase: BN406_01253.
- Deoxyguanosine <=> dGMP. dGMP + H2O <=> Deoxyguanosine + Orthophosphate (R01968, EC 3.1.3.5, 3.1.3.89). Catalysed by 5'/3'-nucleotidase: surE; 5'-nucleotidase: BN406_00839; 5'-nucleotidase / UDP-sugar diphosphatase: BN406_02660.
- Deoxyguanosine <=> Guanine. Deoxyguanosine + Orthophosphate <=> Guanine + 2-Deoxy-D-ribose 1-phosphate (R01969, EC 2.4.2.1). Catalysed by purine-nucleoside phosphorylase: deoD.
- Dihydrofolate <=> Folate. Dihydrofolate + NAD+ <=> Folate + NADH + H+ (R02235, EC 1.5.1.3). Catalysed by dihydrofolate reductase: folA.
- Folate <=> Tetrahydrofolate. Tetrahydrofolate + 2 NAD+ <=> Folate + 2 NADH + 2 H+ (R00937, EC 1.5.1.3). Catalysed by dihydrofolate reductase: folA.
- Tetrahydrofolate <=> 10-Formyltetrahydrofolate. 10-Formyltetrahydrofolate + H2O <=> Formate + Tetrahydrofolate (R00944, EC 3.5.1.10). Catalysed by formyltetrahydrofolate deformylase: purU1 (BN406_02793), purU3 (BN406_03232).
- Folinic acid <=> 5,10-Methenyltetrahydrofolate. ATP + Folinic acid + H+ <=> ADP + Orthophosphate + 5,10-Methenyltetrahydrofolate (R02301, EC 6.3.3.2). Catalysed by 5-formyltetrahydrofolate cyclo-ligase: BN406_02615, BN406_03210.
- Tetrahydrofolate <=> 10-Formyltetrahydrofolate. L-Methionyl-tRNA + 10-Formyltetrahydrofolate <=> Tetrahydrofolate + N-Formylmethionyl-tRNA (R03940, EC 2.1.2.9). Catalysed by methionyl-tRNA formyltransferase: fmt (BN406_00053).
- Tetrahydrofolate <=> 5,10-Methenyltetrahydrofolate. 5'-Phosphoribosylglycinamide + 5,10-Methenyltetrahydrofolate + H2O <=> 5'-Phosphoribosyl-N-formylglycinamide + Tetrahydrofolate (R04326, EC 2.1.2.2). Catalysed by phosphoribosylglycinamide formyltransferase 1: purN.
- Folate <=> Tetrahydrofolate. Tetrahydrofolate + 2 NADP+ <=> Folate + 2 NADPH + 2 H+ (R00940, EC 1.5.1.3). Catalysed by dihydrofolate reductase: folA.
- Dihydrofolate <=> Folate. Dihydrofolate + NADP+ <=> Folate + NADPH + H+ (R02236, EC 1.5.1.3). Catalysed by dihydrofolate reductase: folA.
- L-Methionine <=> Methanethiol. O-Acetyl-L-homoserine + Methanethiol <=> L-Methionine + Acetate (R00651, EC 2.5.1.49). Catalysed by O-acetylhomoserine (thiol)-lyase: BN406_00984.
- Thiosulfate <=> Sulfite. Thiosulfate + Cyanide ion <=> Sulfite + Thiocyanate (R01931, EC 2.8.1.1). Catalysed by thiosulfate/3-mercaptopyruvate sulfurtransferase: STR1, thtR.
- AMP <=> Adenine. AMP + H2O <=> Adenine + D-Ribose 5-phosphate (R00182, EC 3.2.2.4). Catalysed by AMP nucleosidase: amn (BN406_00701).
- Adenosine <=> Adenine. Adenosine + Orthophosphate <=> Adenine + alpha-D-Ribose 1-phosphate (R01561, EC 2.4.2.1). Catalysed by purine-nucleoside phosphorylase: deoD; purine-nucleoside/S-methyl-5'-thioadenosine phosphorylase / adenosine deaminase: BN406_02195.
- AMP <=> Adenine. AMP + Diphosphate <=> Adenine + 5-Phospho-alpha-D-ribose 1-diphosphate (R00190, EC 2.4.2.7). Catalysed by adenine phosphoribosyltransferase: apt (BN406_02211).
- ATP <=> AMP. ATP + H2O <=> AMP + Diphosphate (R00087, EC 3.6.1.9). Catalysed by nucleoside triphosphate diphosphatase: mazG.
- ATP <=> 3',5'-Cyclic AMP. ATP <=> 3',5'-Cyclic AMP + Diphosphate (R00089, EC 4.6.1.1). Catalysed by adenylate cyclase: cyaD1, cyaE1, cya2, cyaD2, cyaC, cyaF2, cyaG1, BN406_02741, cyaF1, cya1, BN406_03523, cyaN, cya3, BN406_05231, BN406_05286, BN406_05893, BN406_06365, BN406_06409.
- 3',5'-Cyclic AMP <=> AMP. 3',5'-Cyclic AMP + H2O <=> AMP (R00191, EC 3.1.4.53). Catalysed by 3',5'-cyclic-AMP phosphodiesterase: BN406_00116, BN406_04788.
- dATP <=> dADP. dATP + Pyruvate <=> dADP + Phosphoenolpyruvate (R01138, EC 2.7.1.40). Catalysed by pyruvate kinase: pykA.
- dADP <=> dAMP. ATP + dAMP <=> ADP + dADP (R01547, EC 2.7.4.3). Catalysed by adenylate kinase: adk.
- dAMP <=> Deoxyadenosine. dAMP + H2O <=> Deoxyadenosine + Orthophosphate (R02088, EC 3.1.3.5, 3.1.3.89). Catalysed by 5'/3'-nucleotidase: surE; 5'-nucleotidase: BN406_00839; 5'-nucleotidase / UDP-sugar diphosphatase: BN406_02660.
- Deoxyadenosine <=> Deoxyinosine. Deoxyadenosine + H2O <=> Deoxyinosine + Ammonia (R02556, EC 3.5.4.4). Catalysed by adenosine deaminase: add.

Name of this pathway: Metabolic pathways - Sinorhizobium meliloti Rm41
KEGG pathway smi01100
